One subsystem of Achromobacter xylosoxidans GCA_014353695.1 (cristalzucsd/Achromobacter_xylosoxidans), a genome-scale metabolic model of Achromobacter xylosoxidans: 18 reactions and 21 genes.
The model file names no subsystems; reactions are grouped by the subsystem or pathway that their identifiers have in BiGG, VMH, KEGG or MetaCyc, so a group may be only a fragment of its pathway.

reaction | equation | compartment | EC | gene rule | PMID
Succinyl-diaminopimelate desuccinylase | N-Succinyl-LL-2,6-diaminoheptanedioate + H2O → LL-2,6-Diaminoheptanedioate + Succinate | cytoplasm | 3.5.1.18 | G_MBD0867286__46__1 [MBD0867286.1] | -
Diaminopimelate epimerase | LL-2,6-Diaminoheptanedioate ⇌ Meso-2,6-Diaminoheptanedioate | cytoplasm | 5.1.1.7 | G_MBD0872861__46__1 [MBD0872861.1] | -
Diaminopimelate decarboxylase | H+ + Meso-2,6-Diaminoheptanedioate → L-Lysine + CO2 | cytoplasm | 4.1.1.20 | G_MBD0867200__46__1 [MBD0867200.1] or G_MBD0870329__46__1 [MBD0870329.1] | -
Lysine decarboxylase | H+ + L-Lysine → 1,5-Diaminopentane + CO2 | cytoplasm | 4.1.1.18 | G_MBD0867756__46__1 [MBD0867756.1] | -
Lysine 2,3-aminomutase | L-Lysine ⇌ (3S)-3,6-Diaminohexanoate | cytoplasm | 5.4.3.2 | G_MBD0872595__46__1 [MBD0872595.1] | -
L-2-amino-3-oxobutanoate decarboxylation (spontaneous) | H+ + L-2-Amino-3-oxobutanoate → Aminoacetone + CO2 | cytoplasm | 1.1.1.381 | none (spontaneous) | -
Aminopropanol dehydrogenase reversible | H+ + Aminoacetone + NADH ⇌ NAD+ + 1-Aminopropan-2-ol | cytoplasm | 2.3.1.37, 1.1.1.75 | G_MBD0869640__46__1 [MBD0869640.1] | -
Aspartate kinase | L-Aspartate + ATP ⇌ ADP + 4-Phospho-L-aspartate | cytoplasm | 2.7.2.4 | G_MBD0871605__46__1 [MBD0871605.1] | -
Aspartate-semialdehyde dehydrogenase | L-Aspartate 4-semialdehyde + Phosphate + NADP+ ⇌ H+ + NADPH + 4-Phospho-L-aspartate | cytoplasm | 1.2.1.11 | G_MBD0872728__46__1 [MBD0872728.1] | -
Homoserine dehydrogenase (NADPH) | L-Homoserine + NADP+ ⇌ H+ + L-Aspartate 4-semialdehyde + NADPH | cytoplasm | 1.1.1.3 | G_MBD0868975__46__1 [MBD0868975.1] or G_MBD0871912__46__1 [MBD0871912.1] | -
Dihydrodipicolinate synthase | L-Aspartate 4-semialdehyde + Pyruvate → H+ + 2 H2O + 2,3-Dihydrodipicolinate | cytoplasm | - | G_MBD0868731__46__1 [MBD0868731.1] | -
Dihydrodipicolinate reductase (NADPH) | H+ + NADPH + 2,3-Dihydrodipicolinate → NADP+ + 2,3,4,5-Tetrahydrodipicolinate | cytoplasm | 1.3.1.26 | G_MBD0866729__46__1 [MBD0866729.1] | -
Tetrahydrodipicolinate succinylase | H2O + 2,3,4,5-Tetrahydrodipicolinate + Succinyl-CoA → N-Succinyl-2-L-amino-6-oxoheptanedioate + CoA | cytoplasm | 2.3.1.117 | G_MBD0871057__46__1 [MBD0871057.1] or G_MBD0867287__46__1 [MBD0867287.1] | -
Succinyldiaminopimelate transaminase | 2-Oxoglutarate + N-Succinyl-LL-2,6-diaminoheptanedioate ⇌ L-Glutamate + N-Succinyl-2-L-amino-6-oxoheptanedioate | cytoplasm | 2.6.1.17 | G_MBD0867288__46__1 [MBD0867288.1] | -
L-allo-Threonine Aldolase | L-Allo-threonine → Glycine + Acetaldehyde | cytoplasm | - | G_MBD0869151__46__1 [MBD0869151.1] or G_MBD0867153__46__1 [MBD0867153.1] | -
Homoserine kinase | L-Homoserine + ATP → H+ + ADP + O-Phospho-L-homoserine | cytoplasm | 2.7.1.39 | G_MBD0870426__46__1 [MBD0870426.1] | -
Threonine synthase | H2O + O-Phospho-L-homoserine → L-Threonine + Phosphate | cytoplasm | 4.2.3.1 | G_MBD0868976__46__1 [MBD0868976.1] | -
Threonine aldolase | L-Threonine → Glycine + Acetaldehyde | cytoplasm | 4.1.2.5, 4.1.2.48 | G_MBD0869758__46__1 [MBD0869758.1] or G_MBD0867153__46__1 [MBD0867153.1] | -

Subsystem: Threonine and Lysine Metabolism